tRNA-uridine 2-thiolation (bacteria) in an organism or community that the file does not name
Subsystem of Generated by homology with MetaCyc database (JunGeng/Microbiota-D3), a genome-scale metabolic model of an organism or community that the file does not name. It holds 3 reactions and 4 genes.

1. cysteine desulfurase;L-cysteine:[protein cysteine] sulfurtransferase (RXN0-308)
   L-cysteine + -Cys- -> L-alanine + C15812  (system)
   Genes: WP_012741232.1 or WP_012742742.1
   Rhea 17458; KEGG R07460

2. tRNA-specific 2-thiouridylase (RXN0-2023), EC 2.8.1.13
   ATP + A(H2) + TusE-S-sulfanylcysteine + a tRNA uridine34 -> AMP + an oxidized electron carrier + diphosphate + H+ + TusE-L-cysteine + a 2-thiouridine in tRNA  (system)
   Genes: WP_012741234.1

3. 5-carboxymethylaminomethyluridine-tRNA synthase (RXN-18710)
   an oxidized electron carrier + glycine + GTP + (-)CH2H4folate + H2O + a 2-thiouridine in tRNA -> DIHYDROFOLATE-GLU-N + A(H2) + GDP + 2 H+ + phosphate + a 5-carboxymethylaminomethyl-2-thiouridine34 in tRNA  (system)
   Genes: WP_012744414.1